Methane metabolism in Limosilactobacillus reuteri
Subsystem of Lactobacillus reuteri strain 117r (Tjmoutinho/Lactobacillus), a genome-scale metabolic model of Limosilactobacillus reuteri. It holds 3 reactions and 4 genes.
The model file names no subsystems; reactions are grouped by the subsystem or pathway that their identifiers have in BiGG, VMH, KEGG or MetaCyc, so a group may be only a fragment of its pathway.

1. D-arabino-hex-3-ulose-6-phosphate isomerase, EC 5.3.1.27
   D-arabino-6-Phospho-hex-3-ulose <=> D-fructose-6-phosphate  (cytosol)
   Genes: 1598_._324_._peg_._691

2. ATP:D-fructose-6-phosphate 1-phosphotransferase, EC 2.7.1.11
   ATP + D-fructose-6-phosphate <=> ADP + H+ + D-fructose-1,6-bisphosphate  (cytosol)
   Genes: 1598_._324_._peg_._2251 or 1598_._324_._peg_._811

3. D-fructose-1,6-bisphosphate D-glyceraldehyde-3-phosphate-lyase (glycerone-phosphate-forming), EC 4.1.2.13
   D-fructose-1,6-bisphosphate <=> Glycerone-phosphate + Glyceraldehyde3-phosphate  (cytosol)
   Genes: 1598_._324_._peg_._1986